No description (dengxiao01/model_contorl): Folate Metabolism
Organism: Drosophila melanogaster
4 reactions and 2 genes.
The model file names no subsystems; reactions are grouped by the subsystem or pathway that their identifiers have in BiGG, VMH, KEGG or MetaCyc, so a group may be only a fragment of its pathway.

1. mnxr188454, EC 1.5.1.15, 3.5.4.9
   (6S)-10-formyltetrahydrofolate + H(+) <-> 5,10-methenyltetrahydrofolate + H2O  (generic compartment 1)
   Genes: pug;CG4067 or Nmdmc;CG18466
   Rhea 23700, 23701; KEGG R01655; MetaNetX MNXR188454

2. mnxr188456, EC 1.5.1.15, 1.5.1.5
   (6R)-5,10-methylene-5,6,7,8-tetrahydrofolate + NADP(+) <-> 5,10-methenyltetrahydrofolate + NADPH  (generic compartment 1)
   Genes: pug;CG4067
   Rhea 22812, 22813; KEGG R01220; MetaNetX MNXR188456

3. mnxr188458, EC 1.5.1.15, 1.5.1.5
   NADH + 5,10-methenyltetrahydrofolate <-> (6R)-5,10-methylene-5,6,7,8-tetrahydrofolate + NAD(+)  (generic compartment 1)
   Genes: Nmdmc;CG18466
   Rhea 22892, 22893; KEGG R01218; MetaNetX MNXR188458

4. mnxr191099, EC 6.3.4.3
   (6S)-10-formyltetrahydrofolate + ADP + phosphate <-> (6S)-5,6,7,8-tetrahydrofolate + formate + ATP  (generic compartment 1)
   Genes: pug;CG4067
   Rhea 20221, 20222; KEGG R00943; MetaNetX MNXR191099